Cardiolipin Biosynthesis CL(i-13:0/14:0/i-18:0/25:0) (PW233335)

Organism: Homo sapiens
Category: Metabolic

Summary:
Cardiolipin (CL) is an important component of the inner mitochondrial membrane where it constitutes about 20% of the total lipid composition. It is essential for the optimal function of numerous enzymes that are involved in mitochondrial energy metabolism (Wikipedia). Cardiolipin biosynthesis occurs mainly in the mitochondria, but there also exists an alternative synthesis route for CDP-diacylglycerol that takes place in the endoplasmic reticulum. This second route may supplement this pathway. All membrane-localized enzymes are coloured dark green in the image. First, dihydroxyacetone phosphate (or glycerone phosphate) from glycolysis is used by the cytosolic enzyme glycerol-3-phosphate dehydrogenase [NAD(+)] to synthesize sn-glycerol 3-phosphate. Second, the mitochondrial outer membrane enzyme glycerol-3-phosphate acyltransferase esterifies an acyl-group to the sn-1 position of sn-glycerol 3-phosphate to form 1-acyl-sn-glycerol 3-phosphate (lysophosphatidic acid or LPA). Third, the enzyme 1-acyl-sn-glycerol-3-phosphate acyltransferase converts LPA into phosphatidic acid (PA or 1,2-diacyl-sn-glycerol 3-phosphate) by esterifying an acyl-group to the sn-2 position of the glycerol backbone. PA is then transferred to the inner mitochondrial membrane to continue cardiolipin synthesis. Fourth, magnesium-dependent phosphatidate cytidylyltransferase catalyzes the conversion of PA into CDP-diacylglycerol. Fifth, CDP-diacylglycerol--glycerol-3-phosphate 3-phosphatidyltransferase synthesizes phosphatidylglycerophosphate (PGP). Sixth, phosphatidylglycerophosphatase and protein-tyrosine phosphatase dephosphorylates PGP to form phosphatidylglycerol (PG). Last, cardiolipin synthase catalyzes the synthesis of cardiolipin by transferring a phosphatidyl group from a second CDP-diacylglycerol to PG. It requires a divalent metal cation cofactor.

Reactions among these elements:
1. Dihydroxyacetone phosphate + NADH => Glycerol 3-phosphate + NAD; enzyme: Glycerol-3-phosphate dehydrogenase [NAD(+)], cytoplasmic (GPD1)
2. Isotridecanoyl-CoA + Glycerol 3-phosphate => Coenzyme A + LysoPA(i-13:0/0:0); enzyme: Glycerol-3-phosphate acyltransferase (GPAM)

Proteins:
Glycerol-3-phosphate dehydrogenase [NAD(+)], cytoplasmic (GPD1, P21695); 1-Acyl-sn-glycerol-3-phosphate acyltransferase epsilon (AGPAT5, Q9NUQ2); Phosphatidate cytidylyltransferase 2 (CDS2, O95674); CDP-diacylglycerol--glycerol-3-phosphate 3-phosphatidyltransferase, mitochondrial (PGS1, Q32NB8); Phosphatidylglycerophosphatase and protein-tyrosine phosphatase 1 (PTPMT1, Q8WUK0); Cardiolipin synthase (CRLS1, Q9UJA2); Glycerol-3-phosphate acyltransferase

Genes in the diagram:
GPAM

Metabolites:
Coenzyme A; Cytidine monophosphate; Cytidine triphosphate; Dihydroxyacetone phosphate; Glycerol 3-phosphate; Hydrogen Ion; Isotridecanoyl-CoA; LysoPA(i-13:0/0:0); NAD; NADH; PG(16:0/16:0); Phosphate; Pyrophosphate; Tetradecanoyl-CoA ; Water

References:
PMID 16678169, PMID 21173190, PMID 22409430, PMID 18238778